Pathway: Metabolic pathways - Hymenobacter sp. APR13 (part 3 of 7)
KEGG pathway hym01100
Organism: Hymenobacter sp. APR13 (Prokaryotes > Bacteria > Bacteroidota > Hymenobacter)
Derived from the reference map by orthology, which does not show that the pathway is active here.

Tetrahydrofolate biosynthesis, GTP => THF (module M00126, partly present)
Step 8: 6-(Hydroxymethyl)-7,8-dihydropterin <=> 6-Hydroxymethyl-7,8-dihydropterin diphosphate. ATP + 6-(Hydroxymethyl)-7,8-dihydropterin <=> AMP + 6-Hydroxymethyl-7,8-dihydropterin diphosphate (R03503, EC 2.7.6.3). Catalysed by 2-amino-4-hydroxy-6-hydroxymethyldihydropteridine diphosphokinase: N008_02020.
Step 9: From the product of step 7: 6-(Hydroxymethyl)-7,8-dihydropterin <=> Dihydropteroate. 6-(Hydroxymethyl)-7,8-dihydropterin + 4-Aminobenzoate <=> Dihydropteroate + H2O (R03066, EC 2.5.1.15). Catalysed by dihydropteroate synthase: N008_09805.
Step 10: From the product of step 8: 6-Hydroxymethyl-7,8-dihydropterin diphosphate <=> Dihydropteroate. 6-Hydroxymethyl-7,8-dihydropterin diphosphate + 4-Aminobenzoate <=> Diphosphate + Dihydropteroate (R03067, EC 2.5.1.15). Catalysed by dihydropteroate synthase: N008_09805.
Step 11: Dihydropteroate <=> Dihydrofolate. ATP + Dihydropteroate + L-Glutamate <=> ADP + Orthophosphate + Dihydrofolate (R02237, EC 6.3.2.12, 6.3.2.17). Catalysed by dihydrofolate synthase / folylpolyglutamate synthase: N008_18180.
Step 12: Dihydrofolate <=> Tetrahydrofolate. Tetrahydrofolate + NAD+ <=> Dihydrofolate + NADH + H+ (R00936, EC 1.5.1.3). Catalysed by dihydrofolate reductase: N008_15255. Alternatively: Tetrahydrofolate + NADP+ <=> Dihydrofolate + NADPH + H+ (R00939, EC 1.5.1.3). Catalysed by dihydrofolate reductase: N008_15255.

Reductive pentose phosphate cycle (Calvin cycle) (module M00165, partly present)
Step 1: CO2 + D-Ribulose 1,5-bisphosphate <=> 3-Phospho-D-glycerate. Reaction R00024. No gene is listed for this step.
Step 2: 3-Phospho-D-glycerate <=> 3-Phospho-D-glyceroyl phosphate. Reaction R01512. No gene is listed for this step.
Step 3: 3-Phospho-D-glyceroyl phosphate <=> D-Glyceraldehyde 3-phosphate. D-Glyceraldehyde 3-phosphate + Orthophosphate + NAD+ <=> 3-Phospho-D-glyceroyl phosphate + NADH + H+ (R01061, EC 1.2.1.12). Catalysed by glyceraldehyde 3-phosphate dehydrogenase (phosphorylating): gapA (N008_16095).
Step 4: D-Glyceraldehyde 3-phosphate <=> Glycerone phosphate (R01015, EC 5.3.1.1). Catalysed by triosephosphate isomerase (TIM): N008_10745.
Step 5: D-Glyceraldehyde 3-phosphate + Glycerone phosphate <=> D-Fructose 1,6-bisphosphate. D-Fructose 1,6-bisphosphate <=> Glycerone phosphate + D-Glyceraldehyde 3-phosphate (R01068, EC 4.1.2.13). Catalysed by fructose-bisphosphate aldolase, class II: N008_07755; fructose-bisphosphate aldolase, class I: N008_12495.
Step 6: D-Fructose 1,6-bisphosphate <=> D-Fructose 6-phosphate. D-Fructose 1,6-bisphosphate + H2O <=> D-Fructose 6-phosphate + Orthophosphate (R00762, EC 3.1.3.11). Catalysed by fructose-1,6-bisphosphatase I: N008_19280.
Step 7: D-Fructose 6-phosphate + D-Glyceraldehyde 3-phosphate <=> D-Erythrose 4-phosphate + D-Xylulose 5-phosphate. Reaction R01067 (N008_15815, N008_15830), as in step 1 of module M00007.
Step 8: D-Erythrose 4-phosphate + Glycerone phosphate <=> Sedoheptulose 1,7-bisphosphate. Sedoheptulose 1,7-bisphosphate <=> Glycerone phosphate + D-Erythrose 4-phosphate (R01829, EC 4.1.2.13). Catalysed by fructose-bisphosphate aldolase, class II: N008_07755; fructose-bisphosphate aldolase, class I: N008_12495.
Step 9: From the product of step 7: D-Erythrose 4-phosphate + D-Fructose 6-phosphate <=> Sedoheptulose 7-phosphate + D-Glyceraldehyde 3-phosphate. Reaction R08575 (N008_00325), as in step 2 of module M00007.
Step 10: From the product of step 8: Sedoheptulose 1,7-bisphosphate <=> Sedoheptulose 7-phosphate. Reaction R01845. No gene is listed for this step.
Step 11: Sedoheptulose 7-phosphate + D-Glyceraldehyde 3-phosphate <=> D-Ribose 5-phosphate + D-Xylulose 5-phosphate. Reaction R01641 (N008_15815, N008_15830), as in step 3 of module M00007.
Step 12: D-Ribose 5-phosphate <=> D-Ribulose 5-phosphate. Reaction R01056 (N008_08420), as in step 5 of module M00007.
Step 13: From the product of step 11: D-Xylulose 5-phosphate <=> D-Ribulose 5-phosphate. Reaction R01529 (N008_18140), as in step 4 of module M00007.
Step 14: D-Ribulose 5-phosphate <=> D-Ribulose 1,5-bisphosphate. Reaction R01523. No gene is listed for this step.

KDO2-lipid A biosynthesis, Raetz pathway, LpxL-LpxM type (module M00060, partly present)
Step 1: UDP-N-acetyl-alpha-D-glucosamine <=> UDP-3-O-(3-hydroxytetradecanoyl)-N-acetylglucosamine. (3R)-3-Hydroxytetradecanoyl-[acyl-carrier protein] + UDP-N-acetyl-alpha-D-glucosamine <=> Acyl-carrier protein + UDP-3-O-(3-hydroxytetradecanoyl)-N-acetylglucosamine (R04567, EC 2.3.1.129). Catalysed by UDP-N-acetylglucosamine acyltransferase: N008_00715.
Step 2: UDP-3-O-(3-hydroxytetradecanoyl)-N-acetylglucosamine <=> UDP-3-O-(3-hydroxytetradecanoyl)-D-glucosamine. UDP-3-O-(3-hydroxytetradecanoyl)-N-acetylglucosamine + H2O <=> UDP-3-O-(3-hydroxytetradecanoyl)-D-glucosamine + Acetate (R04587, EC 3.5.1.108). Catalysed by UDP-3-O-[3-hydroxymyristoyl] N-acetylglucosamine deacetylase / 3-hydroxyacyl-[acyl-carrier-protein] dehydratase: N008_00710.
Step 3: UDP-3-O-(3-hydroxytetradecanoyl)-D-glucosamine <=> UDP-2,3-bis(3-hydroxytetradecanoyl)glucosamine. UDP-3-O-(3-hydroxytetradecanoyl)-D-glucosamine + (3R)-3-Hydroxytetradecanoyl-[acyl-carrier protein] <=> UDP-2,3-bis(3-hydroxytetradecanoyl)glucosamine + Acyl-carrier protein (R04550, EC 2.3.1.191). Catalysed by UDP-3-O-[3-hydroxymyristoyl] glucosamine N-acyltransferase: N008_00705.
Step 4: UDP-2,3-bis(3-hydroxytetradecanoyl)glucosamine <=> Lipid X. UDP-2,3-bis(3-hydroxytetradecanoyl)glucosamine + H2O <=> UMP + Lipid X (R04549, EC 3.6.1.54). Catalysed by UDP-2,3-diacylglucosamine hydrolase: N008_12305.
Step 5: UDP-2,3-bis(3-hydroxytetradecanoyl)glucosamine + Lipid X <=> Lipid A disaccharide. UDP-2,3-bis(3-hydroxytetradecanoyl)glucosamine + Lipid X <=> UDP + Lipid A disaccharide (R04606, EC 2.4.1.182). Catalysed by lipid-A-disaccharide synthase: N008_14120.
Step 6: Lipid A disaccharide <=> 2,3,2'3'-Tetrakis(3-hydroxytetradecanoyl)-D-glucosaminyl-1,6-beta-D-glucosamine 1,4'-bisphosphate. ATP + Lipid A disaccharide <=> ADP + 2,3,2'3'-Tetrakis(3-hydroxytetradecanoyl)-D-glucosaminyl-1,6-beta-D-glucosamine 1,4'-bisphosphate (R04657, EC 2.7.1.130). Catalysed by tetraacyldisaccharide 4'-kinase: N008_16820.
Step 7: 2,3,2'3'-Tetrakis(3-hydroxytetradecanoyl)-D-glucosaminyl-1,6-beta-D-glucosamine 1,4'-bisphosphate <=> 3-Deoxy-D-manno-octulosonyl-lipid IV(A). 2,3,2'3'-Tetrakis(3-hydroxytetradecanoyl)-D-glucosaminyl-1,6-beta-D-glucosamine 1,4'-bisphosphate + CMP-3-deoxy-D-manno-octulosonate <=> 3-Deoxy-D-manno-octulosonyl-lipid IV(A) + CMP (R04658, EC 2.4.99.12). Catalysed by 3-deoxy-D-manno-octulosonic-acid transferase: N008_19300.
Step 8: 3-Deoxy-D-manno-octulosonyl-lipid IV(A) <=> KDO2-lipid IVA. 3-Deoxy-D-manno-octulosonyl-lipid IV(A) + CMP-3-deoxy-D-manno-octulosonate <=> KDO2-lipid IVA + CMP (R05074, EC 2.4.99.13). Catalysed by 3-deoxy-D-manno-octulosonic-acid transferase: N008_19300.
Step 9: KDO2-lipid IVA <=> Lauroyl-KDO2-lipid IV(A). Dodecanoyl-[acyl-carrier protein] + KDO2-lipid IVA <=> Lauroyl-KDO2-lipid IV(A) + Acyl-carrier protein (R05146, EC 2.3.1.241). Catalysed by Kdo2-lipid IVA lauroyltransferase/acyltransferase: N008_03475.
Step 10: Lauroyl-KDO2-lipid IV(A) <=> KDO2-lipid A. Reaction R05075. No gene is listed for this step.

Lysine biosynthesis, succinyl-DAP pathway, aspartate => lysine (module M00016, partly present)
Step 1: L-Aspartate <=> 4-Phospho-L-aspartate. Reaction R00480 (N008_01410, N008_19285, N008_08750), as in step 1 of module M00527.
Step 2: 4-Phospho-L-aspartate <=> L-Aspartate 4-semialdehyde. Reaction R02291 (N008_05680), as in step 2 of module M00527.
Step 3: L-Aspartate 4-semialdehyde <=> (2S,4S)-4-Hydroxy-2,3,4,5-tetrahydrodipicolinate. Reaction R10147 (N008_18875), as in step 3 of module M00527.
Step 4: (2S,4S)-4-Hydroxy-2,3,4,5-tetrahydrodipicolinate <=> 2,3,4,5-Tetrahydrodipicolinate. Reaction R04198 (N008_13715), as in step 4 of module M00527. Alternatively: Reaction R04199 (N008_13715), as in step 4 of module M00527.
Step 5: 2,3,4,5-Tetrahydrodipicolinate <=> N-Succinyl-2-L-amino-6-oxoheptanedioate. Succinyl-CoA + 2,3,4,5-Tetrahydrodipicolinate + H2O <=> CoA + N-Succinyl-2-L-amino-6-oxoheptanedioate (R04365, EC 2.3.1.117). Catalysed by 2,3,4,5-tetrahydropyridine-2,6-dicarboxylate N-succinyltransferase: N008_18585.
Step 6: N-Succinyl-2-L-amino-6-oxoheptanedioate <=> N-Succinyl-LL-2,6-diaminoheptanedioate. N-Succinyl-LL-2,6-diaminoheptanedioate + 2-Oxoglutarate <=> N-Succinyl-2-L-amino-6-oxoheptanedioate + L-Glutamate (R04475, EC 2.6.1.17). Catalysed by acetylornithine/N-succinyldiaminopimelate aminotransferase: N008_02840.
Step 7: N-Succinyl-LL-2,6-diaminoheptanedioate <=> LL-2,6-Diaminoheptanedioate. Reaction R02734. No gene is listed for this step.
Step 8: LL-2,6-Diaminoheptanedioate <=> meso-2,6-Diaminoheptanedioate. Reaction R02735 (N008_11600), as in step 6 of module M00527.
Step 9: meso-2,6-Diaminoheptanedioate <=> L-Lysine. Reaction R00451 (N008_01415), as in step 7 of module M00527.

Riboflavin biosynthesis, plants and bacteria, GTP => riboflavin/FMN/FAD (module M00125, partly present)
Step 1: GTP <=> 2,5-Diamino-6-(5-phospho-D-ribosylamino)pyrimidin-4(3H)-one. GTP + 4 H2O <=> Formate + 2,5-Diamino-6-(5-phospho-D-ribosylamino)pyrimidin-4(3H)-one + 2 Orthophosphate (R00425, EC 3.5.4.25). Catalysed by 3,4-dihydroxy 2-butanone 4-phosphate synthase / GTP cyclohydrolase II: N008_19025.
Step 2: 2,5-Diamino-6-(5-phospho-D-ribosylamino)pyrimidin-4(3H)-one <=> 5-Amino-6-(5'-phosphoribosylamino)uracil. 2,5-Diamino-6-(5-phospho-D-ribosylamino)pyrimidin-4(3H)-one + H2O <=> 5-Amino-6-(5'-phosphoribosylamino)uracil + Ammonia (R03459, EC 3.5.4.26). Catalysed by diaminohydroxyphosphoribosylaminopyrimidine deaminase / 5-amino-6-(5-phosphoribosylamino)uracil reductase: N008_07565.
Step 3: 5-Amino-6-(5'-phosphoribosylamino)uracil <=> 5-Amino-6-(5'-phospho-D-ribitylamino)uracil. 5-Amino-6-(5'-phospho-D-ribitylamino)uracil + NADP+ <=> 5-Amino-6-(5'-phosphoribosylamino)uracil + NADPH + H+ (R03458, EC 1.1.1.193). Catalysed by diaminohydroxyphosphoribosylaminopyrimidine deaminase / 5-amino-6-(5-phosphoribosylamino)uracil reductase: N008_07565.
Step 4: 5-Amino-6-(5'-phospho-D-ribitylamino)uracil <=> 5-Amino-6-(1-D-ribitylamino)uracil. Reaction R07280. No gene is listed for this step.
Step 5: New starting compound: D-Ribulose 5-phosphate <=> L-3,4-Dihydroxybutan-2-one 4-phosphate. D-Ribulose 5-phosphate <=> L-3,4-Dihydroxybutan-2-one 4-phosphate + Formate (R07281, EC 4.1.99.12). Catalysed by 3,4-dihydroxy 2-butanone 4-phosphate synthase / GTP cyclohydrolase II: N008_19025.
Step 6: 5-Amino-6-(1-D-ribitylamino)uracil + L-3,4-Dihydroxybutan-2-one 4-phosphate <=> 6,7-Dimethyl-8-(D-ribityl)lumazine. 5-Amino-6-(1-D-ribitylamino)uracil + L-3,4-Dihydroxybutan-2-one 4-phosphate <=> 6,7-Dimethyl-8-(D-ribityl)lumazine + 2 H2O + Orthophosphate (R04457, EC 2.5.1.78). Catalysed by 6,7-dimethyl-8-ribityllumazine synthase: N008_08130.
Step 7: 6,7-Dimethyl-8-(D-ribityl)lumazine <=> Riboflavin. 2 6,7-Dimethyl-8-(D-ribityl)lumazine <=> Riboflavin + 5-Amino-6-(1-D-ribitylamino)uracil (R00066, EC 2.5.1.9). Catalysed by riboflavin synthase: N008_17450.
Step 8: Riboflavin <=> FMN. ATP + Riboflavin <=> ADP + FMN (R00549, EC 2.7.1.26). Catalysed by riboflavin kinase / FMN adenylyltransferase: N008_13575.
Step 9: FMN <=> FAD. ATP + FMN <=> Diphosphate + FAD (R00161, EC 2.7.7.2). Catalysed by riboflavin kinase / FMN adenylyltransferase: N008_13575.

Pentose phosphate pathway (Pentose phosphate cycle) (module M00004, partly present)
Step 1: beta-D-Glucose 6-phosphate <=> D-Glucono-1,5-lactone 6-phosphate. Reaction R02736 or R10907. No gene is listed for this step.
Step 2: D-Glucono-1,5-lactone 6-phosphate <=> 6-Phospho-D-gluconate. D-Glucono-1,5-lactone 6-phosphate + H2O <=> 6-Phospho-D-gluconate (R02035, EC 3.1.1.31). Catalysed by 6-phosphogluconolactonase: N008_16995.
Step 3: 6-Phospho-D-gluconate <=> D-Ribulose 5-phosphate. Reaction R01528 or R10221. No gene is listed for this step.
Step 4: D-Ribulose 5-phosphate <=> D-Xylulose 5-phosphate. Reaction R01529 (N008_18140), as in step 4 of module M00007.
Step 5: From the product of step 3: D-Ribulose 5-phosphate <=> D-Ribose 5-phosphate. Reaction R01056 (N008_08420), as in step 5 of module M00007.
Step 6: D-Ribose 5-phosphate + D-Xylulose 5-phosphate <=> Sedoheptulose 7-phosphate + D-Glyceraldehyde 3-phosphate. Reaction R01641 (N008_15815, N008_15830), as in step 3 of module M00007.
Step 7: Sedoheptulose 7-phosphate + D-Glyceraldehyde 3-phosphate <=> D-Erythrose 4-phosphate + D-Fructose 6-phosphate. Reaction R08575 (N008_00325), as in step 2 of module M00007.
Step 8: D-Erythrose 4-phosphate + D-Xylulose 5-phosphate <=> D-Fructose 6-phosphate + D-Glyceraldehyde 3-phosphate. Reaction R01067 (N008_15815, N008_15830), as in step 1 of module M00007.
Step 9: D-Fructose 6-phosphate <=> alpha-D-Glucose 6-phosphate. alpha-D-Glucose 6-phosphate <=> D-Fructose 6-phosphate (R13199, EC 5.3.1.9). Catalysed by glucose-6-phosphate isomerase: N008_13115.
Step 10: alpha-D-Glucose 6-phosphate <=> beta-D-Glucose 6-phosphate (R02739, EC 5.3.1.9). Catalysed by glucose-6-phosphate isomerase: N008_13115.

C5 isoprenoid biosynthesis, non-mevalonate pathway (module M00096, partly present)
Step 1: D-Glyceraldehyde 3-phosphate + Pyruvate <=> 1-Deoxy-D-xylulose 5-phosphate. Pyruvate + D-Glyceraldehyde 3-phosphate <=> 1-Deoxy-D-xylulose 5-phosphate + CO2 (R05636, EC 2.2.1.7). Catalysed by 1-deoxy-D-xylulose-5-phosphate synthase: N008_05710.
Step 2: 1-Deoxy-D-xylulose 5-phosphate <=> 2-C-Methyl-D-erythritol 4-phosphate. 2-C-Methyl-D-erythritol 4-phosphate + NADP+ <=> 1-Deoxy-D-xylulose 5-phosphate + NADPH + H+ (R05688, EC 1.1.1.267). Catalysed by 1-deoxy-D-xylulose-5-phosphate reductoisomerase: N008_13100.
Step 3: 2-C-Methyl-D-erythritol 4-phosphate <=> 4-(Cytidine 5'-diphospho)-2-C-methyl-D-erythritol. 2-C-Methyl-D-erythritol 4-phosphate + CTP <=> 4-(Cytidine 5'-diphospho)-2-C-methyl-D-erythritol + Diphosphate (R05633, EC 2.7.7.60). Catalysed by 2-C-methyl-D-erythritol 4-phosphate cytidylyltransferase: N008_07260.
Step 4: 4-(Cytidine 5'-diphospho)-2-C-methyl-D-erythritol <=> 2-Phospho-4-(cytidine 5'-diphospho)-2-C-methyl-D-erythritol. 4-(Cytidine 5'-diphospho)-2-C-methyl-D-erythritol + ATP <=> 2-Phospho-4-(cytidine 5'-diphospho)-2-C-methyl-D-erythritol + ADP (R05634, EC 2.7.1.148). Catalysed by 4-diphosphocytidyl-2-C-methyl-D-erythritol kinase: N008_04335.
Step 5: 2-Phospho-4-(cytidine 5'-diphospho)-2-C-methyl-D-erythritol <=> 2-C-Methyl-D-erythritol 2,4-cyclodiphosphate. 2-Phospho-4-(cytidine 5'-diphospho)-2-C-methyl-D-erythritol <=> 2-C-Methyl-D-erythritol 2,4-cyclodiphosphate + CMP (R05637, EC 4.6.1.12). Catalysed by 2-C-methyl-D-erythritol 2,4-cyclodiphosphate synthase: N008_06475.
Step 6: 2-C-Methyl-D-erythritol 2,4-cyclodiphosphate <=> 1-Hydroxy-2-methyl-2-butenyl 4-diphosphate. 2-C-Methyl-D-erythritol 2,4-cyclodiphosphate + 2 Reduced ferredoxin <=> 1-Hydroxy-2-methyl-2-butenyl 4-diphosphate + H2O + 2 Oxidized ferredoxin (R08689, EC 1.17.7.1). Catalysed by (E)-4-hydroxy-3-methylbut-2-enyl-diphosphate synthase: N008_17000. Alternatively: 1-Hydroxy-2-methyl-2-butenyl 4-diphosphate + H2O + Oxidized flavodoxin <=> 2-C-Methyl-D-erythritol 2,4-cyclodiphosphate + Reduced flavodoxin (R10859, EC 1.17.7.3). Catalysed by (E)-4-hydroxy-3-methylbut-2-enyl-diphosphate synthase: N008_17000.
Step 7: 1-Hydroxy-2-methyl-2-butenyl 4-diphosphate <=> Isopentenyl diphosphate. 1-Hydroxy-2-methyl-2-butenyl 4-diphosphate + 2 Reduced ferredoxin + 2 H+ <=> Isopentenyl diphosphate + 2 Oxidized ferredoxin + H2O (R05884, EC 1.17.7.4). Catalysed by 4-hydroxy-3-methylbut-2-en-1-yl diphosphate reductase: N008_02190, N008_04755.
Step 8: Isopentenyl diphosphate <=> Dimethylallyl diphosphate. Reaction R01123. No gene is listed for this step.

Heme biosynthesis, bacteria, glutamyl-tRNA => coproporphyrin III => heme (module M00926, partly present)
Step 1: L-Glutamyl-tRNA(Glu) <=> (S)-4-Amino-5-oxopentanoate. Reaction R04109 (N008_07650), as in step 2 of module M00121.
Step 2: (S)-4-Amino-5-oxopentanoate <=> 5-Aminolevulinate. Reaction R02272 (N008_00395, N008_01540), as in step 3 of module M00121.
Step 3: 5-Aminolevulinate <=> Porphobilinogen. Reaction R00036 (N008_09550), as in step 4 of module M00121.
Step 4: Porphobilinogen <=> Hydroxymethylbilane. Reaction R00084 (N008_12145), as in step 5 of module M00121.
Step 5: Hydroxymethylbilane <=> Uroporphyrinogen III. Reaction R03165 (N008_06670), as in step 6 of module M00121.
Step 6: Uroporphyrinogen III <=> Coproporphyrinogen III. Reaction R03197 (hemE), as in step 7 of module M00121.
Step 7: Coproporphyrinogen III <=> Coproporphyrin III. Coproporphyrinogen III + 3 Oxygen <=> Coproporphyrin III + 3 Hydrogen peroxide (R04178, EC 1.3.3.15). Catalysed by protoporphyrinogen/coproporphyrinogen III oxidase: N008_14235.
Step 8: Coproporphyrin III <=> Fe-coproporphyrin III. Fe-coproporphyrin III + 2 H+ <=> Coproporphyrin III + Fe2+ (R11329, EC 4.99.1.9). Catalysed by protoporphyrin/coproporphyrin ferrochelatase: N008_06070.
Step 9: Fe-coproporphyrin III <=> Heme. Reaction R11522. No gene is listed for this step.

De novo pyrimidine biosynthesis, glutamine (+ PRPP) => UMP (module M00051, partly present)
Step 1: L-Glutamine <=> Carbamoyl phosphate. 2 ATP + L-Glutamine + HCO3- + H2O <=> 2 ADP + Orthophosphate + L-Glutamate + Carbamoyl phosphate (R00575, EC 6.3.5.5). Catalysed by carbamoyl-phosphate synthase large subunit: N008_02805; carbamoyl-phosphate synthase small subunit: N008_02810.
Step 2: Carbamoyl phosphate <=> N-Carbamoyl-L-aspartate. Carbamoyl phosphate + L-Aspartate <=> Orthophosphate + N-Carbamoyl-L-aspartate (R01397, EC 2.1.3.2). Catalysed by aspartate carbamoyltransferase catalytic subunit: N008_02835.
Step 3: N-Carbamoyl-L-aspartate <=> (S)-Dihydroorotate. (S)-Dihydroorotate + H2O <=> N-Carbamoyl-L-aspartate (R01993, EC 3.5.2.3). Catalysed by dihydroorotase: N008_02830.
Step 4: (S)-Dihydroorotate <=> Orotate. (S)-Dihydroorotate + Quinone <=> Orotate + Hydroquinone (R01868, EC 1.3.5.2). Catalysed by dihydroorotate dehydrogenase: N008_10810. Alternatively: (S)-Dihydroorotate + NAD+ <=> Orotate + H+ + NADH (R01869, EC 1.3.1.14). Catalysed by dihydroorotate dehydrogenase (NAD+) catalytic subunit: N008_10270.
Step 5: Orotate + 5-Phospho-alpha-D-ribose 1-diphosphate <=> Orotidine 5'-phosphate. Orotidine 5'-phosphate + Diphosphate <=> Orotate + 5-Phospho-alpha-D-ribose 1-diphosphate (R01870, EC 2.4.2.10). Catalysed by orotate phosphoribosyltransferase: N008_10285.
Step 6: Orotidine 5'-phosphate <=> UMP. Orotidine 5'-phosphate <=> UMP + CO2 (R00965, EC 4.1.1.23). Catalysed by orotidine-5'-phosphate decarboxylase: N008_10275.

Leucine degradation, leucine => acetoacetate + acetyl-CoA (module M00036, partly present)
Step 1: L-Leucine <=> 4-Methyl-2-oxopentanoate. L-Leucine + 2-Oxoglutarate <=> 4-Methyl-2-oxopentanoate + L-Glutamate (R01090, EC 2.6.1.42). Catalysed by branched-chain amino acid aminotransferase: N008_13185.
Step 2: 4-Methyl-2-oxopentanoate + Enzyme N6-(lipoyl)lysine => [Dihydrolipoyllysine-residue (2-methylpropanoyl)transferase] S-(3-methylbutanoyl)dihydrolipoyllysine. 4-Methyl-2-oxopentanoate + Thiamin diphosphate <=> 3-Methyl-1-hydroxybutyl-ThPP + CO2 (R07601, EC 1.2.4.4). Catalysed by 2-oxoisovalerate dehydrogenase E1 component: N008_09890, N008_17510. Then: 3-Methyl-1-hydroxybutyl-ThPP + Enzyme N6-(lipoyl)lysine <=> [Dihydrolipoyllysine-residue (2-methylpropanoyl)transferase] S-(3-methylbutanoyl)dihydrolipoyllysine + Thiamin diphosphate (R07602, EC 1.2.4.4). Catalysed by 2-oxoisovalerate dehydrogenase E1 component: N008_09890, N008_17510.
Step 3: [Dihydrolipoyllysine-residue (2-methylpropanoyl)transferase] S-(3-methylbutanoyl)dihydrolipoyllysine <=> 3-Methylbutanoyl-CoA + Enzyme N6-(dihydrolipoyl)lysine. Reaction R04097. No gene is listed for this step.
Step 4: Enzyme N6-(dihydrolipoyl)lysine <=> Enzyme N6-(lipoyl)lysine. Reaction R07618 (N008_02885, N008_10060, N008_21590), as in step 6 of module M00009.
Step 5: From the product of step 3: 3-Methylbutanoyl-CoA <=> 3-Methylcrotonyl-CoA. Reaction R04095. No gene is listed for this step.
Step 6: 3-Methylcrotonyl-CoA <=> 3-Methylglutaconyl-CoA. ATP + 3-Methylcrotonyl-CoA + HCO3- <=> ADP + Orthophosphate + 3-Methylglutaconyl-CoA (R04138, EC 6.4.1.4). Catalysed by 3-methylcrotonyl-CoA carboxylase beta subunit: N008_12855.
Step 7: 3-Methylglutaconyl-CoA <=> (S)-3-Hydroxy-3-methylglutaryl-CoA. (S)-3-Hydroxy-3-methylglutaryl-CoA <=> 3-Methylglutaconyl-CoA + H2O (R02085, EC 4.2.1.18). Catalysed by methylglutaconyl-CoA hydratase: N008_02225.
Step 8: (S)-3-Hydroxy-3-methylglutaryl-CoA <=> Acetoacetate. (S)-3-Hydroxy-3-methylglutaryl-CoA <=> Acetyl-CoA + Acetoacetate (R01360, EC 4.1.3.4). Catalysed by hydroxymethylglutaryl-CoA lyase: N008_18890.

Gluconeogenesis, oxaloacetate => fructose-6P (module M00003, partly present)
Step 1: Oxaloacetate <=> Phosphoenolpyruvate. ATP + Oxaloacetate <=> ADP + Phosphoenolpyruvate + CO2 (R00341, EC 4.1.1.49). Catalysed by phosphoenolpyruvate carboxykinase (ATP): N008_16745.
Step 2: Phosphoenolpyruvate <=> 2-Phospho-D-glycerate. 2-Phospho-D-glycerate <=> Phosphoenolpyruvate + H2O (R00658, EC 4.2.1.11). Catalysed by enolase 1/2/3: eno (N008_11505).
Step 3: 2-Phospho-D-glycerate <=> 3-Phospho-D-glycerate (R01518, EC 5.4.2.12). Catalysed by 2,3-bisphosphoglycerate-independent phosphoglycerate mutase: N008_08780.
Step 4: 3-Phospho-D-glycerate <=> 3-Phospho-D-glyceroyl phosphate. Reaction R01512. No gene is listed for this step.
Step 5: 3-Phospho-D-glyceroyl phosphate <=> D-Glyceraldehyde 3-phosphate. Reaction R01061 (gapA), as in step 3 of module M00165.
Step 6: D-Glyceraldehyde 3-phosphate <=> Glycerone phosphate. Reaction R01015 (N008_10745), as in step 4 of module M00165.
Step 7: Glycerone phosphate + D-Glyceraldehyde 3-phosphate <=> D-Fructose 1,6-bisphosphate. Reaction R01068 (N008_07755, N008_12495), as in step 5 of module M00165.
Step 8: D-Fructose 1,6-bisphosphate <=> D-Fructose 6-phosphate. Reaction R00762 (N008_19280), as in step 6 of module M00165.

Menaquinone biosynthesis, chorismate (+ polyprenyl-PP) => menaquinol (module M00116, partly present)
Step 1: Chorismate <=> Isochorismate (R01717, EC 5.4.4.2). Catalysed by isochorismate synthase: N008_14590.
Step 2: Isochorismate <=> 2-Succinyl-5-enolpyruvyl-6-hydroxy-3-cyclohexene-1-carboxylate. Reaction R08165. No gene is listed for this step.
Step 3: 2-Succinyl-5-enolpyruvyl-6-hydroxy-3-cyclohexene-1-carboxylate <=> (1R,6R)-6-Hydroxy-2-succinylcyclohexa-2,4-diene-1-carboxylate. Reaction R08166. No gene is listed for this step.
Step 4: (1R,6R)-6-Hydroxy-2-succinylcyclohexa-2,4-diene-1-carboxylate <=> 2-Succinylbenzoate. 2-Succinylbenzoate + H2O <=> (1R,6R)-6-Hydroxy-2-succinylcyclohexa-2,4-diene-1-carboxylate (R04031, EC 4.2.1.113). Catalysed by o-succinylbenzoate synthase: N008_14985.
Step 5: 2-Succinylbenzoate <=> 2-Succinylbenzoyl-CoA. ATP + 2-Succinylbenzoate + CoA <=> AMP + Diphosphate + 2-Succinylbenzoyl-CoA (R04030, EC 6.2.1.26). Catalysed by o-succinylbenzoate---CoA ligase: N008_14555.
Step 6: 2-Succinylbenzoyl-CoA <=> 1,4-Dihydroxy-2-naphthoyl-CoA. 2-Succinylbenzoyl-CoA <=> 1,4-Dihydroxy-2-naphthoyl-CoA + H2O (R07263, EC 4.1.3.36). Catalysed by naphthoate synthase: N008_14585.
Step 7: 1,4-Dihydroxy-2-naphthoyl-CoA <=> 1,4-Dihydroxy-2-naphthoate. 1,4-Dihydroxy-2-naphthoyl-CoA + H2O <=> 1,4-Dihydroxy-2-naphthoate + CoA (R07262, EC 3.1.2.28). Catalysed by 1,4-dihydroxy-2-naphthoyl-CoA hydrolase: N008_14595.
Step 8: 1,4-Dihydroxy-2-naphthoate + all-trans-Polyprenyl diphosphate <=> Demethylmenaquinol. all-trans-Polyprenyl diphosphate + 1,4-Dihydroxy-2-naphthoate <=> Demethylmenaquinol + Diphosphate + CO2 (R10757, EC 2.5.1.74). Catalysed by 1,4-dihydroxy-2-naphthoate polyprenyltransferase: N008_14295.
Step 9: Demethylmenaquinol <=> Menaquinol. Demethylmenaquinol + S-Adenosyl-L-methionine <=> Menaquinol + S-Adenosyl-L-homocysteine (R09736, EC 2.1.1.163). Catalysed by demethylmenaquinone methyltransferase / 2-methoxy-6-polyprenyl-1,4-benzoquinol methylase: N008_19255.

Methionine biosynthesis, aspartate => homoserine => methionine (module M00017, partly present)
Step 1: L-Aspartate <=> 4-Phospho-L-aspartate. Reaction R00480 (N008_01410, N008_19285, N008_08750), as in step 1 of module M00527.
Step 2: 4-Phospho-L-aspartate <=> L-Aspartate 4-semialdehyde. Reaction R02291 (N008_05680), as in step 2 of module M00527.
Step 3: L-Aspartate 4-semialdehyde <=> L-Homoserine. Reaction R01773 (N008_05745, N008_08750), as in step 3 of module M00018. Alternatively: Reaction R01775 (N008_05745, N008_08750), as in step 3 of module M00018.
Step 4: L-Homoserine <=> O-Succinyl-L-homoserine. Succinyl-CoA + L-Homoserine <=> CoA + O-Succinyl-L-homoserine (R01777, EC 2.3.1.46). Catalysed by homoserine O-acetyltransferase/O-succinyltransferase: N008_05740.
Step 5: O-Succinyl-L-homoserine <=> L-Cystathionine. Reaction R03260. No gene is listed for this step.
Step 6: From the product of step 3: L-Homoserine <=> O-Phospho-L-homoserine. Reaction R01771 (N008_08745), as in step 4 of module M00018.
Step 7: O-Phospho-L-homoserine <=> L-Cystathionine. Reaction R13363. No gene is listed for this step.
Step 8: L-Cystathionine <=> L-Homocysteine. Reaction R01286. No gene is listed for this step.
Step 9: L-Homocysteine <=> L-Methionine. 5-Methyltetrahydrofolate + L-Homocysteine <=> Tetrahydrofolate + L-Methionine (R00946, EC 2.1.1.13). Catalysed by 5-methyltetrahydrofolate--homocysteine methyltransferase: N008_09100.

Phenylacetate degradation, phenylaxetate => acetyl-CoA/succinyl-CoA (module M00878, partly present)
Step 1: Phenylacetic acid <=> Phenylacetyl-CoA. Reaction R02539. No gene is listed for this step.
Step 2: Phenylacetyl-CoA <=> 2-(1,2-Epoxy-1,2-dihydrophenyl)acetyl-CoA. Phenylacetyl-CoA + Oxygen + NADPH + H+ <=> 2-(1,2-Epoxy-1,2-dihydrophenyl)acetyl-CoA + H2O + NADP+ (R09838, EC 1.14.13.149). Catalysed by ring-1,2-phenylacetyl-CoA epoxidase subunit PaaA: paaA (N008_07880); ring-1,2-phenylacetyl-CoA epoxidase subunit PaaB: N008_07875; ring-1,2-phenylacetyl-CoA epoxidase subunit PaaC: N008_07870; ring-1,2-phenylacetyl-CoA epoxidase subunit PaaD: N008_07865; ring-1,2-phenylacetyl-CoA epoxidase subunit PaaE: N008_07885, N008_15285.
Step 3: 2-(1,2-Epoxy-1,2-dihydrophenyl)acetyl-CoA <=> 2-Oxepin-2(3H)-ylideneacetyl-CoA (R09837, EC 5.3.3.18). Catalysed by 2-(1,2-epoxy-1,2-dihydrophenyl)acetyl-CoA isomerase: N008_07860.
Step 4: 2-Oxepin-2(3H)-ylideneacetyl-CoA <=> 3-Oxo-5,6-dehydrosuberyl-CoA semialdehyde. 2-Oxepin-2(3H)-ylideneacetyl-CoA + H2O <=> 3-Oxo-5,6-dehydrosuberyl-CoA semialdehyde (R09836, EC 3.3.2.12). Catalysed by oxepin-CoA hydrolase / 3-oxo-5,6-dehydrosuberyl-CoA semialdehyde dehydrogenase: N008_07840.
Step 5: 3-Oxo-5,6-dehydrosuberyl-CoA semialdehyde <=> 3-Oxo-5,6-dehydrosuberyl-CoA. 3-Oxo-5,6-dehydrosuberyl-CoA semialdehyde + NADP+ + H2O <=> 3-Oxo-5,6-dehydrosuberyl-CoA + NADPH + H+ (R09820, EC 1.2.1.91). Catalysed by oxepin-CoA hydrolase / 3-oxo-5,6-dehydrosuberyl-CoA semialdehyde dehydrogenase: N008_07840.
Step 6: 3-Oxo-5,6-dehydrosuberyl-CoA <=> 5-Carboxy-2-pentenoyl-CoA. 3-Oxo-5,6-dehydrosuberyl-CoA + CoA <=> 5-Carboxy-2-pentenoyl-CoA + Acetyl-CoA (R09839, EC 2.3.1.223). Catalysed by 2-(1,2-epoxy-1,2-dihydrophenyl)acetyl-CoA isomerase: N008_07860.
Step 7: 5-Carboxy-2-pentenoyl-CoA <=> (3S)-3-Hydroxyadipyl-CoA. Reaction R06942. No gene is listed for this step.
Step 8: (3S)-3-Hydroxyadipyl-CoA <=> 3-Oxoadipyl-CoA. (3S)-3-Hydroxyadipyl-CoA + NAD+ <=> 3-Oxoadipyl-CoA + NADH + H+ (R06941, EC 1.1.1.157). Catalysed by 3-hydroxybutyryl-CoA dehydrogenase: N008_07855, N008_18570.
Step 9: 3-Oxoadipyl-CoA <=> Succinyl-CoA. Succinyl-CoA + Acetyl-CoA <=> CoA + 3-Oxoadipyl-CoA (R00829, EC 2.3.1.16). Catalysed by acetyl-CoA acyltransferase: N008_06010.

Shikimate pathway, phosphoenolpyruvate + erythrose-4P => chorismate (module M00022, partly present)
Step 1: Phosphoenolpyruvate + D-Erythrose 4-phosphate <=> 2-Dehydro-3-deoxy-D-arabino-heptonate 7-phosphate. Phosphoenolpyruvate + D-Erythrose 4-phosphate + H2O <=> 2-Dehydro-3-deoxy-D-arabino-heptonate 7-phosphate + Orthophosphate (R01826, EC 2.5.1.54). Catalysed by 3-deoxy-7-phosphoheptulonate synthase: N008_00590.
Step 2: 2-Dehydro-3-deoxy-D-arabino-heptonate 7-phosphate <=> 3-Dehydroquinate. 2-Dehydro-3-deoxy-D-arabino-heptonate 7-phosphate <=> 3-Dehydroquinate + Orthophosphate (R03083, EC 4.2.3.4). Catalysed by 3-dehydroquinate synthase: N008_03530.
Step 3: 3-Dehydroquinate <=> 3-Dehydroshikimate. 3-Dehydroquinate <=> 3-Dehydroshikimate + H2O (R03084, EC 4.2.1.10). Catalysed by 3-dehydroquinate dehydratase II: N008_00855.
Step 4: 3-Dehydroshikimate <=> Shikimate. Reaction R02413. No gene is listed for this step.
Step 5: Shikimate <=> Shikimate 3-phosphate. ATP + Shikimate <=> ADP + Shikimate 3-phosphate (R02412, EC 2.7.1.71). Catalysed by shikimate kinase: N008_09825.
Step 6: Shikimate 3-phosphate <=> 5-O-(1-Carboxyvinyl)-3-phosphoshikimate. Phosphoenolpyruvate + Shikimate 3-phosphate <=> Orthophosphate + 5-O-(1-Carboxyvinyl)-3-phosphoshikimate (R03460, EC 2.5.1.19). Catalysed by 3-phosphoshikimate 1-carboxyvinyltransferase: N008_03525.
